Fatty acid synthesis in Lactobacillus brevis subsp gravesensis ATCC 27305
Subsystem of AGORA2 Lactobacillus brevis subsp gravesensis ATCC 27305, a genome-scale metabolic model of Lactobacillus brevis subsp gravesensis ATCC 27305, version 2.01. It holds 113 reactions and 11 genes.
Reactions are grouped by the subsystem they have in other AGORA2 strains.

reaction | equation | compartment | EC | gene rule | PMID
3OAS2M3: 2-methylpropionyl-ACPmalonyl-[acyl-carrier-protein] C-acyltransferase (decarboxylating) | 2-methylpropionyl-ACP,isobutyryl-ACP + H+ + Malonyl-[acyl-carrier protein] => 4-methyl-3-oxo-pentanoyl-ACP + acyl carrier protein + CO2 | cytoplasm | 2.3.1.41 | 525310.3.peg.1854 and 525310.3.peg.1858 | -
3OAR4M5: 4-methyl-3-oxo-pentanoyl-ACPNADP+ oxidoreductase | 4-methyl-3-oxo-pentanoyl-ACP + H+ + NADPH <=> 4-methyl-3-hydroxy-pentanoyl-ACP + NADP+ | cytoplasm | 1.1.1.100 | 525310.3.peg.1047 or 525310.3.peg.1514 or 525310.3.peg.1857 or 525310.3.peg.458 or 525310.3.peg.629 | -
3HAD4M5: 4-methyl-3-hydroxy-pentanoyl-ACP hydro-lyase | 4-methyl-3-hydroxy-pentanoyl-ACP => 4-methyl-trans-pent-2-enoyl-ACP + H2O | cytoplasm | 4.2.1.59 | 525310.3.peg.1852 or 525310.3.peg.1860 | -
EAR4M5x: 4-methyl-trans-pent-2-enoyl-ACPNAD+ oxidoreductase (A-specific) | 4-methyl-trans-pent-2-enoyl-ACP + H+ + NADH => 4-methyl-pentanoyl-ACP + NAD+ | cytoplasm | 1.3.1.9 | 525310.3.peg.1864 | -
3OAS4M5: 4-methyl-pentanoyl-ACPmalonyl-[acyl-carrier-protein] C-acyltransferase (decarboxylating) | 4-methyl-pentanoyl-ACP + H+ + Malonyl-[acyl-carrier protein] => 6-methyl-3-oxo-heptanoyl-ACP + acyl carrier protein + CO2 | cytoplasm | 2.3.1.41 | 525310.3.peg.1854 and 525310.3.peg.1858 | -
3OAR6M7: 6-methyl-3-oxo-heptanoyl-ACPNADP+ oxidoreductase | 6-methyl-3-oxo-heptanoyl-ACP + H+ + NADPH <=> 6-methyl-3-hydroxy-heptanoyl-ACP + NADP+ | cytoplasm | 1.1.1.100 | 525310.3.peg.1047 or 525310.3.peg.1514 or 525310.3.peg.1857 or 525310.3.peg.458 or 525310.3.peg.629 | -
3HAD6M7: 6-methyl-3-hydroxy-heptanoyl-ACP hydro-lyase | 6-methyl-3-hydroxy-heptanoyl-ACP => 6-methyl-trans-hept-2-enoyl-ACP + H2O | cytoplasm | 4.2.1.59 | 525310.3.peg.1852 or 525310.3.peg.1860 | -
EAR6M7x: 6-methyl-trans-hept-2-enoyl-ACPNAD+ oxidoreductase (A-specific) | 6-methyl-trans-hept-2-enoyl-ACP + H+ + NADH => 6-methyl-heptanoyl-ACP + NAD+ | cytoplasm | 1.3.1.9 | 525310.3.peg.1864 | -
3OAS6M7: 6-methyl-heptanoyl-ACPmalonyl-[acyl-carrier-protein] C-acyltransferase (decarboxylating) | 6-methyl-heptanoyl-ACP + H+ + Malonyl-[acyl-carrier protein] => 8-methyl-3-oxo-nonanoyl-ACP + acyl carrier protein + CO2 | cytoplasm | 2.3.1.41 | 525310.3.peg.1854 and 525310.3.peg.1858 | -
3OAR8M9: 8-methyl-3-oxo-nonanoyl-ACPNADP+ oxidoreductase | 8-methyl-3-oxo-nonanoyl-ACP + H+ + NADPH <=> 8-methyl-3-hydroxy-nonanoyl-ACP + NADP+ | cytoplasm | 1.1.1.100 | 525310.3.peg.1047 or 525310.3.peg.1514 or 525310.3.peg.1857 or 525310.3.peg.458 or 525310.3.peg.629 | -
3HAD8M9: 8-methyl-3-hydroxy-nonanoyl-ACP hydro-lyase | 8-methyl-3-hydroxy-nonanoyl-ACP => 8-methyl-trans-non-2-enoyl-ACP + H2O | cytoplasm | 4.2.1.59 | 525310.3.peg.1852 or 525310.3.peg.1860 | -
EAR8M9x: 8-methyl-trans-non-2-enoyl-ACPNAD+ oxidoreductase (A-specific) | 8-methyl-trans-non-2-enoyl-ACP + H+ + NADH => 8-methyl-nonanoyl-ACP + NAD+ | cytoplasm | 1.3.1.9 | 525310.3.peg.1864 | -
3OAS8M9: 8-methyl-nonanoyl-ACPmalonyl-[acyl-carrier-protein] C-acyltransferase (decarboxylating) | 8-methyl-nonanoyl-ACP + H+ + Malonyl-[acyl-carrier protein] => 10-methyl-3-oxo-undecanoyl-ACP + acyl carrier protein + CO2 | cytoplasm | 2.3.1.41 | 525310.3.peg.1854 and 525310.3.peg.1858 | -
3OAR10M11: 10-methyl-3-oxo-undecanoyl-ACPNADP+ oxidoreductase | 10-methyl-3-oxo-undecanoyl-ACP + H+ + NADPH <=> 10-methyl-3-hydroxy-undecanoyl-ACP + NADP+ | cytoplasm | 1.1.1.100 | 525310.3.peg.1047 or 525310.3.peg.1514 or 525310.3.peg.1857 or 525310.3.peg.458 or 525310.3.peg.629 | -
3HAD10M11: 10-methyl-3-hydroxy-undecanoyl-ACP hydro-lyase | 10-methyl-3-hydroxy-undecanoyl-ACP => 10-methyl-trans-undec-2-enoyl-ACP + H2O | cytoplasm | 4.2.1.59 | 525310.3.peg.1852 or 525310.3.peg.1860 | -
EAR10M11x: 10-methyl-trans-undec-2-enoyl-ACPNAD+ oxidoreductase (A-specific) | 10-methyl-trans-undec-2-enoyl-ACP + H+ + NADH => 10-methyl-undecanoyl-ACP + NAD+ | cytoplasm | 1.3.1.9 | 525310.3.peg.1864 | -
3OAS10M11: 10-methyl-undecanoyl-ACPmalonyl-[acyl-carrier-protein] C-acyltransferase (decarboxylating) | 10-methyl-undecanoyl-ACP + H+ + Malonyl-[acyl-carrier protein] => 12-methyl-3-oxo-tridecanoyl-ACP + acyl carrier protein + CO2 | cytoplasm | 2.3.1.41 | 525310.3.peg.1854 and 525310.3.peg.1858 | -
3OAR12M13: 12-methyl-3-oxo-tridecanoyl-ACPNADP+ oxidoreductase | 12-methyl-3-oxo-tridecanoyl-ACP + H+ + NADPH <=> 12-methyl-3-hydroxy-tridecanoyl-ACP + NADP+ | cytoplasm | 1.1.1.100 | 525310.3.peg.1047 or 525310.3.peg.1514 or 525310.3.peg.1857 or 525310.3.peg.458 or 525310.3.peg.629 | -
3HAD12M13: 12-methyl-3-hydroxy-tridecanoyl-ACP hydro-lyase | 12-methyl-3-hydroxy-tridecanoyl-ACP => 12-methyl-trans-tridec-2-enoyl-ACP + H2O | cytoplasm | 4.2.1.59 | 525310.3.peg.1852 or 525310.3.peg.1860 | -
EAR12M13x: 12-methyl-trans-tridec-2-enoyl-ACPNAD+ oxidoreductase (A-specific) | 12-methyl-trans-tridec-2-enoyl-ACP + H+ + NADH => 12-methyl-tridecanoyl-ACP + NAD+ | cytoplasm | 1.3.1.9 | 525310.3.peg.1864 | -
3OAS12M13: 12-methyl-tridecanoyl-ACPmalonyl-[acyl-carrier-protein] C-acyltransferase (decarboxylating) | 12-methyl-tridecanoyl-ACP + H+ + Malonyl-[acyl-carrier protein] => 14-methyl-3-oxo-pentadecanoyl-ACP + acyl carrier protein + CO2 | cytoplasm | 2.3.1.41 | 525310.3.peg.1854 and 525310.3.peg.1858 | -
3OAR14M15: 14-methyl-3-oxo-pentadecanoyl-ACPNADP+ oxidoreductase | 14-methyl-3-oxo-pentadecanoyl-ACP + H+ + NADPH <=> 14-methyl-3-hydroxy-pentadecanoyl-ACP + NADP+ | cytoplasm | 1.1.1.100 | 525310.3.peg.1047 or 525310.3.peg.1514 or 525310.3.peg.1857 or 525310.3.peg.458 or 525310.3.peg.629 | -
3HAD14M15: 14-methyl-3-hydroxy-pentadecanoyl-ACP hydro-lyase | 14-methyl-3-hydroxy-pentadecanoyl-ACP => 14-methyl-trans-pentadec-2-enoyl-ACP + H2O | cytoplasm | 4.2.1.59 | 525310.3.peg.1852 or 525310.3.peg.1860 | -
EAR14M15x: 14-methyl-trans-pentadec-2-enoyl-ACPNAD+ oxidoreductase (A-specific) | 14-methyl-trans-pentadec-2-enoyl-ACP + H+ + NADH => 14-methyl-pentadecanoyl-ACP + NAD+ | cytoplasm | 1.3.1.9 | 525310.3.peg.1864 | -
3OAS3M4: 3-methylbutanoyl-ACPmalonyl-[acyl-carrier-protein] C-acyltransferase (decarboxylating) | 3-methylbutanoyl-ACP,isovaleryl-ACP + H+ + Malonyl-[acyl-carrier protein] => 5-methyl-3-oxo-hexanoyl-ACP + acyl carrier protein + CO2 | cytoplasm | 2.3.1.41 | 525310.3.peg.1854 and 525310.3.peg.1858 | -
3OAR5M6: 5-methyl-3-oxo-hexanoyl-ACPNADP+ oxidoreductase | 5-methyl-3-oxo-hexanoyl-ACP + H+ + NADPH <=> 5-methyl-3-hydroxy-hexanoyl-ACP + NADP+ | cytoplasm | 1.1.1.100 | 525310.3.peg.1047 or 525310.3.peg.1514 or 525310.3.peg.1857 or 525310.3.peg.458 or 525310.3.peg.629 | -
3HAD5M6: 5-methyl-3-hydroxy-hexanoyl-ACP hydro-lyase | 5-methyl-3-hydroxy-hexanoyl-ACP => 5-methyl-trans-hex-2-enoyl-ACP + H2O | cytoplasm | 4.2.1.59 | 525310.3.peg.1852 or 525310.3.peg.1860 | -
EAR5M6x: 5-methyl-trans-hex-2-enoyl-ACPNAD+ oxidoreductase (A-specific) | 5-methyl-trans-hex-2-enoyl-ACP + H+ + NADH => 5-methyl-hexanoyl-ACP + NAD+ | cytoplasm | 1.3.1.9 | 525310.3.peg.1864 | -
3OAS5M6: 5-methyl-hexanoyl-ACPmalonyl-[acyl-carrier-protein] C-acyltransferase (decarboxylating) | 5-methyl-hexanoyl-ACP + H+ + Malonyl-[acyl-carrier protein] => 7-methyl-3-oxo-octanoyl-ACP + acyl carrier protein + CO2 | cytoplasm | 2.3.1.41 | 525310.3.peg.1854 and 525310.3.peg.1858 | -
3OAR7M8: 7-methyl-3-oxo-octanoyl-ACPNADP+ oxidoreductase | 7-methyl-3-oxo-octanoyl-ACP + H+ + NADPH <=> 7-methyl-3-hydroxy-octanoyl-ACP + NADP+ | cytoplasm | 1.1.1.100 | 525310.3.peg.1047 or 525310.3.peg.1514 or 525310.3.peg.1857 or 525310.3.peg.458 or 525310.3.peg.629 | -
3HAD7M8: 7-methyl-3-hydroxy-octanoyl-ACP hydro-lyase | 7-methyl-3-hydroxy-octanoyl-ACP => 7-methyl-trans-oct-2-enoyl-ACP + H2O | cytoplasm | 4.2.1.59 | 525310.3.peg.1852 or 525310.3.peg.1860 | -
EAR7M8x: 7-methyl-trans-oct-2-enoyl-ACPNAD+ oxidoreductase (A-specific) | 7-methyl-trans-oct-2-enoyl-ACP + H+ + NADH => 7-methyl-octanoyl-ACP + NAD+ | cytoplasm | 1.3.1.9 | 525310.3.peg.1864 | -
3OAS7M8: 7-methyl-octanoyl-ACPmalonyl-[acyl-carrier-protein] C-acyltransferase (decarboxylating) | 7-methyl-octanoyl-ACP + H+ + Malonyl-[acyl-carrier protein] => 9-methyl-3-oxo-decanoyl-ACP + acyl carrier protein + CO2 | cytoplasm | 2.3.1.41 | 525310.3.peg.1854 and 525310.3.peg.1858 | -
3OAR9M10: 9-methyl-3-oxo-decanoyl-ACPNADP+ oxidoreductase | 9-methyl-3-oxo-decanoyl-ACP + H+ + NADPH <=> 9-methyl-3-hydroxy-decanoyl-ACP + NADP+ | cytoplasm | 1.1.1.100 | 525310.3.peg.1047 or 525310.3.peg.1514 or 525310.3.peg.1857 or 525310.3.peg.458 or 525310.3.peg.629 | -
3HAD9M10: 9-methyl-3-hydroxy-decanoyl-ACP hydro-lyase | 9-methyl-3-hydroxy-decanoyl-ACP => 9-methyl-trans-dec-2-enoyl-ACP + H2O | cytoplasm | 4.2.1.59 | 525310.3.peg.1852 or 525310.3.peg.1860 | -
EAR9M10x: 9-methyl-trans-dec-2-enoyl-ACPNAD+ oxidoreductase (A-specific) | 9-methyl-trans-dec-2-enoyl-ACP + H+ + NADH => 9-methyl-decanoyl-ACP + NAD+ | cytoplasm | 1.3.1.9 | 525310.3.peg.1864 | -
3OAS9M10: 9-methyl-decanoyl-ACPmalonyl-[acyl-carrier-protein] C-acyltransferase (decarboxylating) | 9-methyl-decanoyl-ACP + H+ + Malonyl-[acyl-carrier protein] => 11-methyl-3-oxo-dodecanoyl-ACP + acyl carrier protein + CO2 | cytoplasm | 2.3.1.41 | 525310.3.peg.1854 and 525310.3.peg.1858 | -
3OAR11M12: 11-methyl-3-oxo-dodecanoyl-ACPNADP+ oxidoreductase | 11-methyl-3-oxo-dodecanoyl-ACP + H+ + NADPH <=> 11-methyl-3-hydroxy-dodecanoyl-ACP + NADP+ | cytoplasm | 1.1.1.100 | 525310.3.peg.1047 or 525310.3.peg.1514 or 525310.3.peg.1857 or 525310.3.peg.458 or 525310.3.peg.629 | -
3HAD11M12: 11-methyl-3-hydroxy-dodecanoyl-ACP hydro-lyase | 11-methyl-3-hydroxy-dodecanoyl-ACP => 11-methyl-trans-dodec-2-enoyl-ACP + H2O | cytoplasm | 4.2.1.59 | 525310.3.peg.1852 or 525310.3.peg.1860 | -
EAR11M12x: 11-methyl-trans-dodec-2-enoyl-ACPNAD+ oxidoreductase (A-specific) | 11-methyl-trans-dodec-2-enoyl-ACP + H+ + NADH => 11-methyl-dodecanoyl-ACP + NAD+ | cytoplasm | 1.3.1.9 | 525310.3.peg.1864 | -
3OAS11M12: 11-methyl-dodecanoyl-ACPmalonyl-[acyl-carrier-protein] C-acyltransferase (decarboxylating) | 11-methyl-dodecanoyl-ACP + H+ + Malonyl-[acyl-carrier protein] => 13-methyl-3-oxo-tetra-decanoyl-ACP + acyl carrier protein + CO2 | cytoplasm | 2.3.1.41 | 525310.3.peg.1854 and 525310.3.peg.1858 | -
3OAR13M14: 13-methyl-3-oxo-tetra-decanoyl-ACPNADP+ oxidoreductase | 13-methyl-3-oxo-tetra-decanoyl-ACP + H+ + NADPH <=> 13-methyl-3-hydroxy-tetra-decanoyl-ACP + NADP+ | cytoplasm | 1.1.1.100 | 525310.3.peg.1047 or 525310.3.peg.1514 or 525310.3.peg.1857 or 525310.3.peg.458 or 525310.3.peg.629 | -
3HAD13M14: 13-methyl-3-hydroxy-tetra-decanoyl-ACP hydro-lyase | 13-methyl-3-hydroxy-tetra-decanoyl-ACP => 13-methyl-trans-tetra-dec-2-enoyl-ACP + H2O | cytoplasm | 4.2.1.59 | 525310.3.peg.1852 or 525310.3.peg.1860 | -
EAR13M14x: 13-methyl-trans-tetra-dec-2-enoyl-ACPNAD+ oxidoreductase (A-specific) | 13-methyl-trans-tetra-dec-2-enoyl-ACP + H+ + NADH => 13-methyl-tetra-decanoyl-ACP + NAD+ | cytoplasm | 1.3.1.9 | 525310.3.peg.1864 | -
3OAS13M14: 13-methyl-tetra-decanoyl-ACPmalonyl-[acyl-carrier-protein] C-acyltransferase (decarboxylating) | 13-methyl-tetra-decanoyl-ACP + H+ + Malonyl-[acyl-carrier protein] => 15-methyl-3-oxo-hexa-decanoyl-ACP + acyl carrier protein + CO2 | cytoplasm | 2.3.1.41 | 525310.3.peg.1854 and 525310.3.peg.1858 | -
3OAR15M16: 15-methyl-3-oxo-hexa-decanoyl-ACPNADP+ oxidoreductase | 15-methyl-3-oxo-hexa-decanoyl-ACP + H+ + NADPH <=> 15-methyl-3-hydroxy-hexa-decanoyl-ACP + NADP+ | cytoplasm | 1.1.1.100 | 525310.3.peg.1047 or 525310.3.peg.1514 or 525310.3.peg.1857 or 525310.3.peg.458 or 525310.3.peg.629 | -
3HAD15M16: 15-methyl-3-hydroxy-hexa-decanoyl-ACP hydro-lyase | 15-methyl-3-hydroxy-hexa-decanoyl-ACP => 15-methyl-trans-hexa-dec-2-enoyl-ACP + H2O | cytoplasm | 4.2.1.59 | 525310.3.peg.1852 or 525310.3.peg.1860 | -
EAR15M16x: 15-methyl-trans-hexa-dec-2-enoyl-ACPNAD+ oxidoreductase (A-specific) | 15-methyl-trans-hexa-dec-2-enoyl-ACP + H+ + NADH => 15-methyl-hexa-decanoyl-ACP + NAD+ | cytoplasm | 1.3.1.9 | 525310.3.peg.1864 | -
3OAS4M3O6: 4-methyl-3-oxo-hexanoyl-ACPmalonyl-[acyl-carrier-protein] C-acyltransferase (decarboxylating) | 2-methylbutanoyl-ACP,2-methylbutyryl-ACP + H+ + Malonyl-[acyl-carrier protein] => 4-methyl-3-oxo-hexanoyl-ACP + acyl carrier protein + CO2 | cytoplasm | 2.3.1.41 | 525310.3.peg.1854 and 525310.3.peg.1858 | -
3OAR4M6: 4-methyl-3-oxo-hexanoyl-ACPNADP+ oxidoreductase | 4-methyl-3-oxo-hexanoyl-ACP + H+ + NADPH <=> 4-methyl-3-hydroxy-hexanoyl-ACP + NADP+ | cytoplasm | 1.1.1.100 | 525310.3.peg.1047 or 525310.3.peg.1514 or 525310.3.peg.1857 or 525310.3.peg.458 or 525310.3.peg.629 | -
3HAD4M6: 4-methyl-3-hydroxy-hexanoyl-ACP hydro-lyase | 4-methyl-3-hydroxy-hexanoyl-ACP => 4-methyl-trans-hex-2-enoyl-ACP + H2O | cytoplasm | 4.2.1.59 | 525310.3.peg.1852 or 525310.3.peg.1860 | -
EAR4M6x: 4-methyl-trans-hex-2-enoyl-ACPNAD+ oxidoreductase (A-specific) | 4-methyl-trans-hex-2-enoyl-ACP + H+ + NADH => 4-methyl-hexanoyl-ACP + NAD+ | cytoplasm | 1.3.1.9 | 525310.3.peg.1864 | -
3OAS4M6: 4-methyl-hexanoyl-ACPmalonyl-[acyl-carrier-protein] C-acyltransferase (decarboxylating) | 4-methyl-hexanoyl-ACP + H+ + Malonyl-[acyl-carrier protein] => 6-methyl-3-oxo-octanoyl-ACP + acyl carrier protein + CO2 | cytoplasm | 2.3.1.41 | 525310.3.peg.1854 and 525310.3.peg.1858 | -
3OAR6M8: 6-methyl-3-oxo-octanoyl-ACPNADP+ oxidoreductase | 6-methyl-3-oxo-octanoyl-ACP + H+ + NADPH <=> 6-methyl-3-hydroxy-octanoyl-ACP + NADP+ | cytoplasm | 1.1.1.100 | 525310.3.peg.1047 or 525310.3.peg.1514 or 525310.3.peg.1857 or 525310.3.peg.458 or 525310.3.peg.629 | -
3HAD6M8: 6-methyl-3-hydroxy-octanoyl-ACP hydro-lyase | 6-methyl-3-hydroxy-octanoyl-ACP => 6-methyl-trans-oct-2-enoyl-ACP + H2O | cytoplasm | 4.2.1.59 | 525310.3.peg.1852 or 525310.3.peg.1860 | -
EAR6M8x: 6-methyl-trans-oct-2-enoyl-ACPNAD+ oxidoreductase (A-specific) | 6-methyl-trans-oct-2-enoyl-ACP + H+ + NADH => 6-methyl-octanoyl-ACP + NAD+ | cytoplasm | 1.3.1.9 | 525310.3.peg.1864 | -
3OAS6M8: 6-methyl-octanoyl-ACPmalonyl-[acyl-carrier-protein] C-acyltransferase (decarboxylating) | 6-methyl-octanoyl-ACP + H+ + Malonyl-[acyl-carrier protein] => 8-methyl-3-oxo-decanoyl-ACP + acyl carrier protein + CO2 | cytoplasm | 2.3.1.41 | 525310.3.peg.1854 and 525310.3.peg.1858 | -
3OAR8M10: 8-methyl-3-oxo-decanoyl-ACPNADP+ oxidoreductase | 8-methyl-3-oxo-decanoyl-ACP + H+ + NADPH <=> 8-methyl-3-hydroxy-decanoyl-ACP + NADP+ | cytoplasm | 1.1.1.100 | 525310.3.peg.1047 or 525310.3.peg.1514 or 525310.3.peg.1857 or 525310.3.peg.458 or 525310.3.peg.629 | -
3HAD8M10: 8-methyl-3-hydroxy-decanoyl-ACP hydro-lyase | 8-methyl-3-hydroxy-decanoyl-ACP => 8-methyl-trans-dec-2-enoyl-ACP + H2O | cytoplasm | 4.2.1.59 | 525310.3.peg.1852 or 525310.3.peg.1860 | -
EAR8M10x: 8-methyl-trans-dec-2-enoyl-ACPNAD+ oxidoreductase (A-specific) | 8-methyl-trans-dec-2-enoyl-ACP + H+ + NADH => 8-methyl-decanoyl-ACP + NAD+ | cytoplasm | 1.3.1.9 | 525310.3.peg.1864 | -
3OAS8M10: 8-methyl-decanoyl-ACPmalonyl-[acyl-carrier-protein] C-acyltransferase (decarboxylating) | 8-methyl-decanoyl-ACP + H+ + Malonyl-[acyl-carrier protein] => 10-methyl-3-oxo-dodecanoyl-ACP + acyl carrier protein + CO2 | cytoplasm | 2.3.1.41 | 525310.3.peg.1854 and 525310.3.peg.1858 | -
3OAR10M12: 10-methyl-3-oxo-dodecanoyl-ACPNADP+ oxidoreductase | 10-methyl-3-oxo-dodecanoyl-ACP + H+ + NADPH <=> 10-methyl-3-hydroxy-dodecanoyl-ACP + NADP+ | cytoplasm | 1.1.1.100 | 525310.3.peg.1047 or 525310.3.peg.1514 or 525310.3.peg.1857 or 525310.3.peg.458 or 525310.3.peg.629 | -
3HAD10M12: 10-methyl-3-hydroxy-dodecanoyl-ACP hydro-lyase | 10-methyl-3-hydroxy-dodecanoyl-ACP => 10-methyl-trans-dodec-2-enoyl-ACP + H2O | cytoplasm | 4.2.1.59 | 525310.3.peg.1852 or 525310.3.peg.1860 | -
EAR10M12x: 10-methyl-trans-dodec-2-enoyl-ACPNAD+ oxidoreductase (A-specific) | 10-methyl-trans-dodec-2-enoyl-ACP + H+ + NADH => 10-methyl-dodecanoyl-ACP + NAD+ | cytoplasm | 1.3.1.9 | 525310.3.peg.1864 | -
3OAS10M12: 10-methyl-dodecanoyl-ACPmalonyl-[acyl-carrier-protein] C-acyltransferase (decarboxylating) | 10-methyl-dodecanoyl-ACP + H+ + Malonyl-[acyl-carrier protein] => 12-methyl-3-oxo-tetra-decanoyl-ACP + acyl carrier protein + CO2 | cytoplasm | 2.3.1.41 | 525310.3.peg.1854 and 525310.3.peg.1858 | -
3OAR12M14: 12-methyl-3-oxo-tetra-decanoyl-ACPNADP+ oxidoreductase | 12-methyl-3-oxo-tetra-decanoyl-ACP + H+ + NADPH <=> 12-methyl-3-hydroxy-tetra-decanoyl-ACP + NADP+ | cytoplasm | 1.1.1.100 | 525310.3.peg.1047 or 525310.3.peg.1514 or 525310.3.peg.1857 or 525310.3.peg.458 or 525310.3.peg.629 | -
3HAD12M14: 12-methyl-3-hydroxy-tetra-decanoyl-ACP hydro-lyase | 12-methyl-3-hydroxy-tetra-decanoyl-ACP => 12-methyl-trans-tetra-dec-2-enoyl-ACP + H2O | cytoplasm | 4.2.1.59 | 525310.3.peg.1852 or 525310.3.peg.1860 | -
EAR12M14x: 12-methyl-trans-tetra-dec-2-enoyl-ACPNAD+ oxidoreductase (A-specific) | 12-methyl-trans-tetra-dec-2-enoyl-ACP + H+ + NADH => 12-methyl-tetra-decanoyl-ACP + NAD+ | cytoplasm | 1.3.1.9 | 525310.3.peg.1864 | -
3OAS12M14: 12-methyl-tetra-decanoyl-ACPmalonyl-[acyl-carrier-protein] C-acyltransferase (decarboxylating) | 12-methyl-tetra-decanoyl-ACP + H+ + Malonyl-[acyl-carrier protein] => 14-methyl-3-oxo-hexa-decanoyl-ACP + acyl carrier protein + CO2 | cytoplasm | 2.3.1.41 | 525310.3.peg.1854 and 525310.3.peg.1858 | -
3OAR14M16: 14-methyl-3-oxo-hexa-decanoyl-ACPNADP+ oxidoreductase | 14-methyl-3-oxo-hexa-decanoyl-ACP + H+ + NADPH <=> 14-methyl-3-hydroxy-hexa-decanoyl-ACP + NADP+ | cytoplasm | 1.1.1.100 | 525310.3.peg.1047 or 525310.3.peg.1514 or 525310.3.peg.1857 or 525310.3.peg.458 or 525310.3.peg.629 | -
3HAD14M16: 14-methyl-3-hydroxy-hexa-decanoyl-ACP hydro-lyase | 14-methyl-3-hydroxy-hexa-decanoyl-ACP => 14-methyl-trans-hexa-dec-2-enoyl-ACP + H2O | cytoplasm | 4.2.1.59 | 525310.3.peg.1852 or 525310.3.peg.1860 | -
EAR14M16x: 14-methyl-trans-hexa-dec-2-enoyl-ACPNAD+ oxidoreductase (A-specific) | 14-methyl-trans-hexa-dec-2-enoyl-ACP + H+ + NADH => 14-methyl-hexa-decanoyl-ACP + NAD+ | cytoplasm | 1.3.1.9 | 525310.3.peg.1864 | -
HACD1: 3-hydroxyacyl-CoA dehydrogenase (acetoacetyl-CoA) | Acetoacetyl-CoA + H+ + NADH <=> (S)-3-hydroxybutanoyl-CoA(4-) + NAD+ | cytoplasm | 1.1.1.35 | 525310.3.peg.1113 | -
HACD2: 3-hydroxyacyl-CoA dehydrogenase (3-oxohexanoyl-CoA) | 3-Oxohexanoyl-CoA + H+ + NADH <=> (S)-3-Hydroxyhexanoyl-CoA + NAD+ | cytoplasm | 1.1.1.35 | 525310.3.peg.1113 | -
HACD3: 3-hydroxyacyl-CoA dehydrogenase (3-oxooctanoyl-CoA) | 3-Oxooctanoyl-CoA + H+ + NADH <=> (S)-3-Hydroxyoctanoyl-CoA + NAD+ | cytoplasm | 1.1.1.35 | 525310.3.peg.1113 | -
HACD4: 3-hydroxyacyl-CoA dehydrogenase (3-oxodecanoyl-CoA) | 3-Oxodecanoyl-CoA + H+ + NADH <=> (S)-3-Hydroxydecanoyl-CoA + NAD+ | cytoplasm | 1.1.1.35 | 525310.3.peg.1113 | -
HACD5: 3-hydroxyacyl-CoA dehydrogenase (3-oxododecanoyl-CoA) | 3-Oxododecanoyl-CoA + H+ + NADH <=> (S)-3-Hydroxydodecanoyl-CoA + NAD+ | cytoplasm | 1.1.1.35 | 525310.3.peg.1113 | -
HACD6: 3-hydroxyacyl-CoA dehydrogenase (3-oxotetradecanoyl-CoA) | 3-Oxotetradecanoyl-CoA + H+ + NADH <=> (S)-3-Hydroxytetradecanoyl-CoA + NAD+ | cytoplasm | 1.1.1.35 | 525310.3.peg.1113 | -
HACD7: 3-hydroxyacyl-CoA dehydrogenase (3-oxohexadecanoyl-CoA) | 3-oxopalmitoyl-CoA(4-) + H+ + NADH <=> (S)-3-Hydroxyhexadecanoyl-CoA + NAD+ | cytoplasm | 1.1.1.35 | 525310.3.peg.1113 | -
HACD9: 3-hydroxyacyl-CoA dehydrogenase (2-Methylacetoacetyl-CoA) | (2S,3S)-3-hydroxy-2-methylbutanoyl-CoA(4-) + NAD+ <=> 2-methylacetoacetyl-CoA(4-) + H+ + NADH | cytoplasm | 1.1.1.35 | 525310.3.peg.1113 | -
HADPCOADH3: 3-hydroxyadipyl-CoA dehydrogenase (NADH) | (3S)-3-Hydroxyadipyl-CoA + NAD+ => H+ + NADH + 3-Oxoadipyl-CoA | cytoplasm | 1.1.1.35 | 525310.3.peg.1113 | -
KAS14: beta-ketoacyl-ACP synthase | Acetyl-ACP + H+ + Malonyl-[acyl-carrier protein] => acyl carrier protein + Acetoacetyl-ACP + CO2 | cytoplasm | 2.3.1.41 | 525310.3.peg.1854 and 525310.3.peg.1858 | -
3OAR40: 3-oxoacyl-[acyl-carrier-protein] reductase (n-C4:0) | Acetoacetyl-ACP + H+ + NADPH <=> (3R)-3-Hydroxyacyl-[acyl-carrier protein] + NADP+ | cytoplasm | 1.1.1.100 | 525310.3.peg.1047 or 525310.3.peg.1514 or 525310.3.peg.1857 or 525310.3.peg.458 or 525310.3.peg.629 | -
3HAD40: 3-hydroxyacyl-[acyl-carrier-protein] dehydratase (n-C4:0) | (3R)-3-Hydroxyacyl-[acyl-carrier protein] => But-2-enoyl-[acyl-carrier protein] + H2O | cytoplasm | 4.2.1.59 | 525310.3.peg.1852 or 525310.3.peg.1860 | -
EAR40x: enoyl-[acyl-carrier-protein] reductase (NADH) (n-C4:0) | But-2-enoyl-[acyl-carrier protein] + H+ + NADH => Butyryl-ACP (n-C4:0ACP) + NAD+ | cytoplasm | 1.3.1.9 | 525310.3.peg.1864 | -
3OAS60: 3-oxoacyl-[acyl-carrier-protein] synthase (n-C6:0) | Butyryl-ACP (n-C4:0ACP) + H+ + Malonyl-[acyl-carrier protein] => 3-Oxohexanoyl-[acyl-carrier protein] + acyl carrier protein + CO2 | cytoplasm | 2.3.1.41 | 525310.3.peg.1854 and 525310.3.peg.1858 | -
3OAR60: 3-oxoacyl-[acyl-carrier-protein] reductase (n-C6:0) | 3-Oxohexanoyl-[acyl-carrier protein] + H+ + NADPH <=> (R)-3-Hydroxyhexanoyl-[acyl-carrier protein] + NADP+ | cytoplasm | 1.1.1.100 | 525310.3.peg.1047 or 525310.3.peg.1514 or 525310.3.peg.1857 or 525310.3.peg.458 or 525310.3.peg.629 | -
3HAD60: 3-hydroxyacyl-[acyl-carrier-protein] dehydratase (n-C6:0) | (R)-3-Hydroxyhexanoyl-[acyl-carrier protein] => H2O + trans-Hex-2-enoyl-[acyl-carrier protein] | cytoplasm | 4.2.1.59 | 525310.3.peg.1852 or 525310.3.peg.1860 | -
EAR60x: enoyl-[acyl-carrier-protein] reductase (NADH) (n-C6:0) | H+ + NADH + trans-Hex-2-enoyl-[acyl-carrier protein] => Hexanoyl-ACP (n-C6:0ACP) + NAD+ | cytoplasm | 1.3.1.9 | 525310.3.peg.1864 | -
3OAS80: 3-oxoacyl-[acyl-carrier-protein] synthase (n-C8:0) | H+ + Hexanoyl-ACP (n-C6:0ACP) + Malonyl-[acyl-carrier protein] => 3-Oxooctanoyl-[acyl-carrier protein] + acyl carrier protein + CO2 | cytoplasm | 2.3.1.41 | 525310.3.peg.1854 and 525310.3.peg.1858 | -
3OAR80: 3-oxoacyl-[acyl-carrier-protein] reductase (n-C8:0) | 3-Oxooctanoyl-[acyl-carrier protein] + H+ + NADPH <=> (R)-3-Hydroxyoctanoyl-[acyl-carrier protein] + NADP+ | cytoplasm | 1.1.1.100 | 525310.3.peg.1047 or 525310.3.peg.1514 or 525310.3.peg.1857 or 525310.3.peg.458 or 525310.3.peg.629 | -
3HAD80: 3-hydroxyacyl-[acyl-carrier-protein] dehydratase (n-C8:0) | (R)-3-Hydroxyoctanoyl-[acyl-carrier protein] => H2O + trans-Oct-2-enoyl-[acyl-carrier protein] | cytoplasm | 4.2.1.59 | 525310.3.peg.1852 or 525310.3.peg.1860 | -
EAR80x: enoyl-[acyl-carrier-protein] reductase (NADH) (n-C8:0) | H+ + NADH + trans-Oct-2-enoyl-[acyl-carrier protein] => NAD+ + Octanoyl-ACP (n-C8:0ACP) | cytoplasm | 1.3.1.9 | 525310.3.peg.1864 | -
3OAS100: 3-oxoacyl-[acyl-carrier-protein] synthase (n-C10:0) | H+ + Malonyl-[acyl-carrier protein] + Octanoyl-ACP (n-C8:0ACP) => 3-Oxodecanoyl-[acyl-carrier protein] + acyl carrier protein + CO2 | cytoplasm | 2.3.1.41 | 525310.3.peg.1854 and 525310.3.peg.1858 | -
3OAR100: 3-oxoacyl-[acyl-carrier-protein] reductase (n-C10:0) | 3-Oxodecanoyl-[acyl-carrier protein] + H+ + NADPH <=> (R)-3-Hydroxydecanoyl-[acyl-carrier protein] + NADP+ | cytoplasm | 1.1.1.100 | 525310.3.peg.1047 or 525310.3.peg.1514 or 525310.3.peg.1857 or 525310.3.peg.458 or 525310.3.peg.629 | -
3HAD100: 3-hydroxyacyl-[acyl-carrier-protein] dehydratase (n-C10:0) | (R)-3-Hydroxydecanoyl-[acyl-carrier protein] => H2O + trans-Dec-2-enoyl-[acyl-carrier protein] | cytoplasm | 4.2.1.59 | 525310.3.peg.1852 or 525310.3.peg.1860 | -
EAR100x: enoyl-[acyl-carrier-protein] reductase (NADH) (n-C10:0) | H+ + NADH + trans-Dec-2-enoyl-[acyl-carrier protein] => Decanoyl-ACP (n-C10:0ACP) + NAD+ | cytoplasm | 1.3.1.9 | 525310.3.peg.1864 | -
3OAS120: 3-oxoacyl-[acyl-carrier-protein] synthase (n-C12:0) | Decanoyl-ACP (n-C10:0ACP) + H+ + Malonyl-[acyl-carrier protein] => 3-Oxododecanoyl-[acyl-carrier protein] + acyl carrier protein + CO2 | cytoplasm | 2.3.1.41 | 525310.3.peg.1854 and 525310.3.peg.1858 | -
3OAR120: 3-oxoacyl-[acyl-carrier-protein] reductase (n-C12:0) | 3-Oxododecanoyl-[acyl-carrier protein] + H+ + NADPH <=> (R)-3-Hydroxydodecanoyl-[acyl-carrier protein] + NADP+ | cytoplasm | 1.1.1.100 | 525310.3.peg.1047 or 525310.3.peg.1514 or 525310.3.peg.1857 or 525310.3.peg.458 or 525310.3.peg.629 | -
3HAD120: 3-hydroxyacyl-[acyl-carrier-protein] dehydratase (n-C12:0) | (R)-3-Hydroxydodecanoyl-[acyl-carrier protein] => H2O + trans-Dodec-2-enoyl-[acyl-carrier protein] | cytoplasm | 4.2.1.59 | 525310.3.peg.1852 or 525310.3.peg.1860 | -
EAR120x: enoyl-[acyl-carrier-protein] reductase (NADH) (n-C12:0) | H+ + NADH + trans-Dodec-2-enoyl-[acyl-carrier protein] => Dodecanoyl-ACP (n-C12:0ACP) + NAD+ | cytoplasm | 1.3.1.9 | 525310.3.peg.1864 | -
3OAS140: 3-oxoacyl-[acyl-carrier-protein] synthase (n-C14:0) | Dodecanoyl-ACP (n-C12:0ACP) + H+ + Malonyl-[acyl-carrier protein] => 3-Oxotetradecanoyl-[acyl-carrier protein] + acyl carrier protein + CO2 | cytoplasm | 2.3.1.41 | 525310.3.peg.1854 and 525310.3.peg.1858 | -
3OAR140: 3-oxoacyl-[acyl-carrier-protein] reductase (n-C14:0) | 3-Oxotetradecanoyl-[acyl-carrier protein] + H+ + NADPH <=> (R)-3-Hydroxytetradecanoyl-[acyl-carrier protein] + NADP+ | cytoplasm | 1.1.1.100 | 525310.3.peg.1047 or 525310.3.peg.1514 or 525310.3.peg.1857 or 525310.3.peg.458 or 525310.3.peg.629 | -
3HAD140: 3-hydroxyacyl-[acyl-carrier-protein] dehydratase (n-C14:0) | (R)-3-Hydroxytetradecanoyl-[acyl-carrier protein] => H2O + trans-Tetradec-2-enoyl-[acyl-carrier protein] | cytoplasm | 4.2.1.59 | 525310.3.peg.1852 or 525310.3.peg.1860 | -
EAR140x: enoyl-[acyl-carrier-protein] reductase (NADH) (n-C14:0) | H+ + NADH + trans-Tetradec-2-enoyl-[acyl-carrier protein] => Myristoyl-ACP (n-C14:0ACP) + NAD+ | cytoplasm | 1.3.1.9 | 525310.3.peg.1864 | -
3OAS160: 3-oxoacyl-[acyl-carrier-protein] synthase (n-C16:0) | H+ + Malonyl-[acyl-carrier protein] + Myristoyl-ACP (n-C14:0ACP) => 3-Oxohexadecanoyl-[acyl-carrier protein] + acyl carrier protein + CO2 | cytoplasm | 2.3.1.41 | 525310.3.peg.1854 and 525310.3.peg.1858 | -
3OAR160: 3-oxoacyl-[acyl-carrier-protein] reductase (n-C16:0) | 3-Oxohexadecanoyl-[acyl-carrier protein] + H+ + NADPH <=> R-3-hydroxypalmitoyl-[acyl-carrier protein] + NADP+ | cytoplasm | 1.1.1.100 | 525310.3.peg.1047 or 525310.3.peg.1514 or 525310.3.peg.1857 or 525310.3.peg.458 or 525310.3.peg.629 | -
3HAD160: 3-hydroxyacyl-[acyl-carrier-protein] dehydratase (n-C16:0) | R-3-hydroxypalmitoyl-[acyl-carrier protein] => H2O + trans-Hexadec-2-enoyl-[acyl-carrier protein] | cytoplasm | 4.2.1.59 | 525310.3.peg.1852 or 525310.3.peg.1860 | -
EAR160x: enoyl-[acyl-carrier-protein] reductase (NADH) (n-C16:0) | H+ + NADH + trans-Hexadec-2-enoyl-[acyl-carrier protein] => NAD+ + Palmitoyl-ACP (n-C16:0ACP) | cytoplasm | 1.3.1.9 | 525310.3.peg.1864 | -
3OAS180: 3-oxoacyl-[acyl-carrier-protein] synthase (n-C18:0) | H+ + Malonyl-[acyl-carrier protein] + Palmitoyl-ACP (n-C16:0ACP) => 3-Oxooctadecanoyl-[acyl-carrier protein] + acyl carrier protein + CO2 | cytoplasm | 2.3.1.41 | 525310.3.peg.1854 and 525310.3.peg.1858 | -
3OAR180: 3-oxoacyl-[acyl-carrier-protein] reductase (n-C18:0) | 3-Oxooctadecanoyl-[acyl-carrier protein] + H+ + NADPH <=> (R)-3-Hydroxyoctadecanoyl-[acyl-carrier protein] + NADP+ | cytoplasm | 1.1.1.100 | 525310.3.peg.1047 or 525310.3.peg.1514 or 525310.3.peg.1857 or 525310.3.peg.458 or 525310.3.peg.629 | -
3HAD180: 3-hydroxyacyl-[acyl-carrier-protein] dehydratase (n-C18:0) | (R)-3-Hydroxyoctadecanoyl-[acyl-carrier protein] => H2O + trans-octadec-2-enoyl-[acyl-carrier protein] | cytoplasm | 4.2.1.59 | 525310.3.peg.1852 or 525310.3.peg.1860 | -
EAR180x: enoyl-[acyl-carrier-protein] reductase (NADH) (n-C18:0) | H+ + NADH + trans-octadec-2-enoyl-[acyl-carrier protein] => NAD+ + Octadecanoyl-ACP (n-C18:0ACP) | cytoplasm | 1.3.1.9 | 525310.3.peg.1864 | -